CLasYCPsy_M14 (cristalzucsd/Liberibacter): Intracellular source/sink
Organism: an organism or community that the file does not name
7 reactions.

Boundary reactions, unknownCompartment1, both ways: 5 Methyltetrahydropteroyltri L glutamate C25H36N8O12; DNA 5-methylcytosine; DNA; Medium-chain length Polyhydroxyalkanoate growing.; Pyrroloquinoline-quinone; Reduced pyrroloquinoline-quinone; Tetrahydropteroyltri L glutamate C24H34N8O12.